glyphosate degradation III in an organism or community that the file does not name
Subsystem of protein (wtscott31/megasphaera-mjr8396c-gem), a genome-scale metabolic model of an organism or community that the file does not name. It holds 6 reactions and 2 genes.

1. diphosphate phosphohydrolase, EC 3.6.1.1
   H2O + PPi -> 2 Phosphate + H+  (cytosol)
   Genes: WP_034984718.1

2. Triphosphate phosphohydrolase, EC 3.6.1.1
   H2O + Triphosphate -> PPi + Phosphate + H+  (cytosol)
   Genes: WP_034984718.1

3. AMP:diphosphate phospho-D-ribosyltransferase, EC 2.4.2.7
   PRPP + Adenine -> PPi + H+ + AMP  (cytosol)
   Genes: WP_003809278.1

4. GMP:diphosphate 5-phospho-alpha-D-ribosyltransferase, EC 2.4.2.22
   PRPP + Guanine -> PPi + H+ + GMP  (cytosol)
   Genes: WP_003809278.1

5. 1-(5'-Phosphoribosyl)-5-amino-4-imidazolecarboxamide:pyrophosphate phosphoribosyltransferase, EC 2.4.2.7
   PRPP + 5-Amino-4-imidazolecarboxyamide -> PPi + H+ + AICAR  (cytosol)
   Genes: WP_003809278.1

6. adenine phosphoribosyltransferase, EC 2.4.2.7
   PPi + H+ + AICAR <-> PRPP + C04051  (cytosol)
   Genes: WP_003809278.1

Genes: WP_034984718.1, WP_003809278.1